Pathway: Pyruvate metabolism - Bacillus subtilis subsp. natto BEST195
KEGG pathway bso00620
Organism: Bacillus subtilis subsp. natto BEST195 (Prokaryotes > Bacteria > Bacilli > Bacillus)
Genes are placed on KEGG's reference pathway by orthology. The organism may not use every step.
Class: Metabolism > Carbohydrate metabolism

## Pyruvate oxidation, pyruvate => acetyl-CoA (module M00307, complete in this genome)
1) Pyruvate + Thiamin diphosphate => 2-(alpha-Hydroxyethyl)thiamine diphosphate. Pyruvate + Thiamin diphosphate <=> 2-(alpha-Hydroxyethyl)thiamine diphosphate + CO2 (R00014, EC 1.2.4.1). Catalysed by pyruvate dehydrogenase E1 component subunit alpha: pdhA (BSNT_07959); pyruvate dehydrogenase E1 component subunit beta: pdhB (BSNT_07960).
2) 2-(alpha-Hydroxyethyl)thiamine diphosphate + Enzyme N6-(lipoyl)lysine <=> [Dihydrolipoyllysine-residue acetyltransferase] S-acetyldihydrolipoyllysine + Thiamin diphosphate (R03270, EC 1.2.4.1). Catalysed by pyruvate dehydrogenase E1 component subunit alpha: pdhA; pyruvate dehydrogenase E1 component subunit beta: pdhB.
3) [Dihydrolipoyllysine-residue acetyltransferase] S-acetyldihydrolipoyllysine <=> Acetyl-CoA + Enzyme N6-(dihydrolipoyl)lysine. Acetyl-CoA + Enzyme N6-(dihydrolipoyl)lysine <=> CoA + [Dihydrolipoyllysine-residue acetyltransferase] S-acetyldihydrolipoyllysine (R02569, EC 2.3.1.12). Catalysed by pyruvate dehydrogenase E2 component (dihydrolipoyllysine-residue acetyltransferase): acoC (BSNT_07185), pdhC (BSNT_07961).
  Alternative to steps 1-3: Pyruvate => Acetyl-CoA. Pyruvate + CoA + NAD+ <=> Acetyl-CoA + CO2 + NADH + H+ (R00209, EC 1.2.1.104). Catalysed by pyruvate dehydrogenase E1 component subunit alpha: pdhA; pyruvate dehydrogenase E1 component subunit beta: pdhB; dihydrolipoyl dehydrogenase: acoL (BSNT_07186), pdhD (BSNT_07962), lpdV (BSNT_08838); pyruvate dehydrogenase E2 component (dihydrolipoyllysine-residue acetyltransferase): acoC, pdhC.
4) Enzyme N6-(dihydrolipoyl)lysine <=> Enzyme N6-(lipoyl)lysine. Enzyme N6-(dihydrolipoyl)lysine + NAD+ <=> Enzyme N6-(lipoyl)lysine + NADH + H+ (R07618, EC 1.8.1.4). Catalysed by dihydrolipoyl dehydrogenase: acoL, pdhD, lpdV.

## Phosphate acetyltransferase-acetate kinase pathway, acetyl-CoA => acetate (module M00579, complete in this genome)
1) Acetyl-CoA <=> Acetyl phosphate. Acetyl-CoA + Orthophosphate <=> CoA + Acetyl phosphate (R00230, EC 2.3.1.8). Catalysed by phosphate acetyltransferase: eutD (BSNT_10424).
2) Acetyl phosphate <=> Acetate. ATP + Acetate <=> ADP + Acetyl phosphate (R00315, EC 2.7.2.1). Catalysed by acetate kinase: ackA (BSNT_09362).

## Further reactions
  Oxaloacetate <=> (S)-Malate. (S)-Malate + NAD+ <=> Oxaloacetate + NADH + H+ (R00342, EC 1.1.1.37). Catalysed by malate dehydrogenase: mdh (BSNT_09333).
  Phosphoenolpyruvate => Pyruvate. ATP + Pyruvate <=> ADP + Phosphoenolpyruvate (R00200, EC 2.7.1.40). Catalysed by pyruvate kinase: pyk (BSNT_09341).
  Pyruvate => Acetyl phosphate. Pyruvate + Orthophosphate + Oxygen <=> Acetyl phosphate + Hydrogen peroxide + CO2 (R00207, EC 1.2.3.3). Catalysed by pyruvate oxidase: ydaP (BSNT_06775).
  Acetyl phosphate => Acetate. Acetyl phosphate + H2O <=> Acetate + Orthophosphate (R00317, EC 3.6.1.7). Catalysed by acylphosphatase: yflL (BSNT_07142).
  Acetate <=> Acetyl adenylate. ATP + Acetate <=> Diphosphate + Acetyl adenylate (R00316, EC 6.2.1.1). Catalysed by acetyl-CoA synthetase: ytcI (BSNT_09372), acsA (BSNT_09387).
  Acetyl adenylate <=> Acetyl-CoA. Acetyl adenylate + CoA <=> AMP + Acetyl-CoA (R00236, EC 6.2.1.1). Catalysed by acetyl-CoA synthetase: ytcI, acsA.
  Acetyl-CoA => Acetoacetyl-CoA. 2 Acetyl-CoA <=> CoA + Acetoacetyl-CoA (R00238, EC 2.3.1.9). Catalysed by acetyl-CoA C-acetyltransferase: yhfS (BSNT_07473), mmgA (BSNT_08849).
  (S)-Malate <=> Pyruvate. (S)-Malate + NAD+ <=> Pyruvate + CO2 + NADH + H+ (R00214, EC 1.1.1.38). Catalysed by malate dehydrogenase (oxaloacetate-decarboxylating): mleA (BSNT_08777), ytsJ (BSNT_09345), malS (BSNT_09408), ywkA (BSNT_10359).
  Pyruvate => Oxaloacetate. ATP + Pyruvate + HCO3- <=> ADP + Orthophosphate + Oxaloacetate (R00344, EC 6.4.1.1). Catalysed by pyruvate carboxylase: pycA (BSNT_07992).
  Acetyl-CoA => Malonyl-CoA. ATP + Acetyl-CoA + HCO3- <=> ADP + Orthophosphate + Malonyl-CoA (R00742, EC 6.4.1.2). Catalysed by acetyl-CoA carboxylase, biotin carboxylase subunit: yngH (BSNT_08412), accC (BSNT_08868); acetyl-CoA carboxylase carboxyl transferase subunit alpha: accA (BSNT_09343); acetyl-CoA carboxylase carboxyl transferase subunit beta: accD (BSNT_09344); acetyl-CoA carboxylase biotin carboxyl carrier protein: BSNT_08411, accB (BSNT_08869).
  Acetyl-CoA => alpha-Isopropylmalate. alpha-Isopropylmalate + CoA <=> Acetyl-CoA + 3-Methyl-2-oxobutanoic acid + H2O (R01213, EC 2.3.3.13). Catalysed by 2-isopropylmalate synthase: leuA (BSNT_09234).
  Oxaloacetate <=> Phosphoenolpyruvate. ATP + Oxaloacetate <=> ADP + Phosphoenolpyruvate + CO2 (R00341, EC 4.1.1.49). Catalysed by phosphoenolpyruvate carboxykinase (ATP): pckA (BSNT_09479).
  Phosphoenolpyruvate => Pyruvate. Nucleoside triphosphate + Pyruvate <=> NDP + Phosphoenolpyruvate (R02320, EC 2.7.1.40). Catalysed by pyruvate kinase: pyk.
  (S)-Malate <=> Fumarate. (S)-Malate <=> Fumarate + H2O (R01082, EC 4.2.1.2). Catalysed by fumarate hydratase, class II: fumC (BSNT_09026), fumC (BSNT_09811).
  (S)-Lactate <=> Pyruvate. (S)-Lactate + NAD+ <=> Pyruvate + NADH + H+ (R00703, EC 1.1.1.27). Catalysed by L-lactate dehydrogenase: ldh (BSNT_06628).
  Ethanol <=> Acetaldehyde. Ethanol + NADP+ <=> Acetaldehyde + NADPH + H+ (R00746, EC 1.1.1.2). Catalysed by alcohol dehydrogenase (NADP+): adhA (BSNT_09089).
  Acetaldehyde <=> Acetate. Acetaldehyde + NAD+ + H2O <=> Acetate + NADH + H+ (R00710, EC 1.2.1.3). Catalysed by aldehyde dehydrogenase (NAD+): dhaS (BSNT_08494), ywdH (BSNT_10456), aldY (BSNT_10553).
  Ethanol <=> Acetaldehyde. Ethanol + NAD+ <=> Acetaldehyde + NADH + H+ (R00754, EC 1.1.1.1). Catalysed by S-(hydroxymethyl)glutathione dehydrogenase / alcohol dehydrogenase: adhB (BSNT_09084).
  (R)-S-Lactoylglutathione => (R)-Lactate. (R)-S-Lactoylglutathione + H2O <=> Glutathione + (R)-Lactate (R01736, EC 3.1.2.6). Catalysed by hydroxyacylglutathione hydrolase: yqgX (BSNT_08921).
  Methylglyoxal <=> (S)-Lactaldehyde. (S)-Lactaldehyde + NADP+ <=> Methylglyoxal + NADPH + H+ (R02260, EC 1.1.1.283). Catalysed by methylglyoxal/glyoxal reductase: ytbE (BSNT_09325), yvgN (BSNT_09856).
  (R)-S-Lactoylglutathione <=> Methylglyoxal. (R)-S-Lactoylglutathione <=> Glutathione + Methylglyoxal (R02530, EC 4.4.1.5). Catalysed by lactoylglutathione lyase: ywbC (BSNT_10497), yyaH (BSNT_10799).

## Other genes on the map
  yvcT (BSNT_10095): gluconate 2-dehydrogenase [K00090; EC 1.1.1.79, 1.1.1.81, 1.1.1.215]
  yisK (BSNT_07522): hypothetical protein [K29029; EC 5.3.2.2]

## Modules complete in this genome
  Phosphate acetyltransferase-acetate kinase pathway, acetyl-CoA => acetate (M00579)
  Pyruvate oxidation, pyruvate => acetyl-CoA (M00307)
